Exchange and demand reactions in an organism or community that the file does not name
Subsystem of NT5001 (franciscozorrilla/melanie_screen_GEMs), a genome-scale metabolic model of an organism or community that the file does not name. It holds 176 reactions.

Boundary reactions, extracellular space, both ways: D-Glucose; H2O; 1,4-alpha-D-glucan; 2',3'-Cyclic AMP; 2',3'-Cyclic CMP; 2',3'-Cyclic GMP; 2',3'-Cyclic UMP; H+; 2-Phosphoglycolate; L-Leucine; 3'-AMP; 3'-cmp; 3'-GMP; 3 Hydroxyphenylacetic acid; 3-Hydroxypropanoate; 3-Methylbutanoic acid; 3'-UMP; L-Alanine; Chloride; 5-Methylthio-D-ribose; L-Arabinose; Alpha-L-Arabinan (3 subunits); 4-Aminobutanoate; Acetaldehyde; Acetate; Choline; Phosphate; R Acetoin; Adenosine; Inosine; Ammonium; Adenine; L-Malate; D-Alanyl-D-alanine; L-Asparagine; D-Alanine; L-Glutamine; L-Serine; L-Threonine; L-Arginine; Cys-Gly; Maltose; Maltotriose; Starch n=1200 repeat units (300 repeat units amylose, 900 repeat units amylopectin, corresponds to potatoe starch); Amylose (n=300 repeat units, alpha-1,4-glc); D Arabinose; Fe3+; L-Lysine; Ornithine; L-Aspartate; Arsenite; Arsenate; Potassium; L-Proline; Cellobiose; Methanol; Butanol; Butyrate (n-C4:0); Calcium; Choline sulfate; Citrate; Magnesium; Mn2+; Co2+; Zinc; Succinate; Formate; CO2; Core oligosaccharide lipid A; Cu2+; O2; L-Glutamate; Cytidine; Deoxyadenosine; Deoxyinosine; Decanoate (n-C10:0); Deoxycytidine; Deoxyguanosine; D-Lactate; Deoxyribose; Deoxyuridine; Phosphoethanolamine KDO(2)-lipid (A); D-Galacturonate; Ethanolamine; Ethanesulfonate; Ethanol; H2; Fe2+; Fe(III)dicitrate; Enterochelin; Fe-enterobactin; Folate; D-Fructose; L-Fucose; Fumarate; Sn-Glycero-3-phosphoethanolamine; D-Galactose; Galactitol; Reduced glutathione; D-Glucuronate; Beta-1,3/1,4-glucan (Barley, n=6, Glc beta1->3,4 Glc); Beta-1,3/1,4-glucan (Barley, n=4, Glc beta1->3,4 Glc); Glycine betaine; Glycolate; Glycogen (n=1500 repeat units) (glc alpha 1,4/6 glc); Glycerol; Guanosine; Oxidized glutathione; Hydrogen peroxide; Guanine; Hydrogen sulfide; L-Histidine; 4-Hydroxyphenylacetate; Hypoxanthine; Isobutyrate; L-Isoleucine; Myo-Inositol; KDO(2)-lipid IV(A); Alpha L Arabinan; Lactose; L-alanine-L-glutamate; KDO(2)-lipid (A); L-Lactate; Laminaribiose; Laminarin (n=30 repeat units, beta -1,3 glc); L-Lyxose; Maltohexaose; Maltopentaose; Maltotetraose; Mannotetraose; Melibiose; L-Methionine; Undecaprenyl diphosphate; Methanesulfonate; Nitrite; Nitrate; Nitric oxide; Uridine; (O16 antigen)x4 core oligosaccharide lipid A; Octanoate (n-C8:0); Phenylacetic acid; Phthiocerol dimycocerosate A (Mtb); Propionate (n-C3:0); L-Prolinylglycine; Putrescine; Pullulan (n=1200 repeat units, alpha-1,4 and alph-1,6 bounds); Pyruvate; Sulfate; L-Valine; Raffinose.
Boundary reactions, extracellular space, both ways: Ribitol; Spermidine; Urea; D-Ribose; L-Rhamnose; Salmochelin-S4-Fe-III; Salmochelin-S4; Sulfite; Sulfur; D-tartrate; Thymidine; Thymine; Toluene; Thiosulfate; Undecaprenyl phosphate; Xanthine; Xanthosine; Xylan (4 backbone units, 1 glcur side chain); Xylotriose; D-Xylose; Xylobiose.
Boundary reactions, cytosol, leaves the system: P-Cresol; 4-Hydroxy-benzyl alcohol; 5'-deoxyribose; 4-hydroxy-5-methyl-3(2H)-furanone; Lipoate (protein bound).